AGORA2 Streptococcus salivarius JIM8777: genome-scale metabolic model of Streptococcus salivarius JIM8777 (version 2.01)
AGORA2 reconstructs the metabolism of human-associated microbes: drafts from KBase/ModelSEED refined with the DEMETER pipeline (Heinken et al. 2023, PMID 36658342).

The model has 1161 reactions, 1006 metabolites and 649 genes. Metabolites by compartment: cytosol 870, extracellular space 136.

Subsystems (reactions, genes):
- Exchange/demand reaction: 152, 110
- Transport, extracellular: 149, 102
- Glycerophospholipid metabolism: 120, 15
- Fatty acid synthesis: 78, 3
- Nucleotide interconversion: 66, 30
- Cell wall biosynthesis: 59, 23
- Glycolysis/gluconeogenesis: 29, 36
- Folate metabolism: 28, 25
- Methionine and cysteine metabolism: 25, 27
- Valine, leucine, and isoleucine metabolism: 24, 14
- Pyrimidine synthesis: 23, 16
- Starch and sucrose metabolism: 20, 10
- Peptide metabolism: 18, 2
- Ubiquinone and other terpenoid-quinone biosynthesis: 16, 0
- Pyruvate metabolism: 15, 19
- Arginine and proline metabolism: 15, 18
- Pyrimidine catabolism: 15, 11
- Glycine, serine, alanine, and threonine metabolism: 14, 14
- Histidine metabolism: 13, 13
- NAD metabolism: 13, 11
- Tryptophan metabolism: 12, 13
- Aminosugar metabolism: 12, 11
- Terpenoid backbone biosynthesis: 12, 1
- Phenylalanine metabolism: 12, 16
- Purine synthesis: 11, 10
- Pentose phosphate pathway: 11, 11
- CoA synthesis: 10, 9
- Purine catabolism: 10, 7
- Alanine and aspartate metabolism: 10, 11
- Fructose and mannose metabolism: 10, 9
- Lysine metabolism: 9, 7
- Vitamin B12 metabolism: 9, 0
- Vitamin B6 metabolism: 8, 8
- Propanoate metabolism: 7, 7
- Urea cycle: 7, 5
- Reactions with no subsystem: 7, 11
- Heme synthesis: 7, 2
- Pentose and glucuronate interconversions: 6, 7
- Citric acid cycle: 6, 4
- Galactose metabolism: 6, 7
- Squalene and cholesterol synthesis: 6, 7
- Thiamine metabolism: 6, 6
- Butanoate metabolism: 5, 12
- Glutathione metabolism: 5, 5
- Drug metabolism: 5, 3
- Vitamin B2 metabolism: 5, 6
- Tyrosine metabolism: 4, 9
- Nucleotide salvage pathway: 4, 4
- Glutamate metabolism: 4, 4
- Cholesterol metabolism: 4, 2
- Unassigned: 4, 4
- Inositol phosphate metabolism: 3, 1
- Fatty acid oxidation: 2, 3
- Biotin metabolism: 2, 3
- Nucleotide sugar metabolism: 2, 2
- tRNA Charging: 2, 1
- Glyoxylate and dicarboxylate metabolism: 2, 2
- Miscellaneous: 2, 3
- Lipopolysaccharide biosynthesis: 2, 2
- ROS detoxification: 2, 2
- Sulfur metabolism: 2, 3
- Benzoate degradation: 1, 1
- Beta-alanine metabolism: 1, 1
- N-glycan degradation: 1, 0
- Ascorbate and aldarate metabolism: 1, 1
- Tetrahydrobiopterin metabolism: 1, 1
- N-glycan metabolism: 1, 0
- Oxidative phosphorylation: 1, 1
- Plant polysaccharide degradation: 1, 2
- Vitamin A metabolism: 1, 3
- Lipoate metabolism: 1, 1
- Carbon fixation in photosynthetic organisms: 1, 1
- Others: 1, 1
- CoA catabolism: 1, 1
- Bile acid synthesis: 1, 3

Biomass reaction biomass130: 0.0079397 10-Formyltetrahydrofolate + 0.0079397 2-Demethylmenaquinone 8 + 0.0079397 5-Methyltetrahydrofolate + 0.0079397 acyl carrier protein + 0.0018061 Peptidoglycan polymer (n subunits) + 0.0079397 Adenosylcobalamin + 0.0018061 Anteisoheptadecanoyllipoteichoic acid (n=24), linked, unsubstituted + 0.0018061 Anteisoheptadecanoyllipoteichoic acid (n=24), linked, N-acetyl-D-glucosamine + 0.0018061 Anteisoheptadecanoyllipoteichoic acid (n=24), linked, D-alanine substituted + 0.0018061 Anteisoheptadecanoyllipoteichoic acid (n=24), linked, glucose substituted + 0.26756 L-alanine + 0.0079397 S-Adenosyl-L-methionine + 0.1934 L-arginine + 0.14833 L-asparagine + 0.14833 L-aspartate + 41.2914 ATP + 0.0079397 calcium(2+) + 0.0079397 Chloride + 0.0085871 cardiolipin (tetraoctadecanoyl, n-C18:0) + 0.0085871 cardiolipin (14-methyl-hexadecanoyl, anteiso-C17) + 0.0085871 cardiolipin (15-methyl-hexadecanoyl, iso-C17) + 0.0079397 Coenzyme A + 0.0079397 Co2+ + 0.026124 CTP + 0.0079397 Cu2+ + 0.056954 L-cysteine + 0.016107 dATP + 0.010769 dCTP + 0.010769 dGTP + DNA replication + 0.016107 dTTP + 0.0079397 Flavin adenine dinucleotide oxidized + 0.0079397 Fe2+ + 0.0079397 Fe3+ + 0.26101 L-glutamine + 0.26101 L-glutamate + 0.40933 Glycine + 0.0018061 glycerol teichoic acid (n=45), linked, unsubstituted + 0.0018061 glycerol teichoic acid (n=45), linked, D-ala substituted + 0.0018061 glycerol teichoic acid (n=45), linked, glucose substituted + 0.0079397 Reduced glutathione + 0.042403 GTP + 41.257 proton + 0.081948 L-histidine + 0.0018061 Isoheptadecanoyllipoteichoic acid (n=24), linked, unsubstituted + 0.0018061 Isoheptadecanoyllipoteichoic acid (n=24), linked, N-acetyl-D-glucosamine + 0.0018061 Isoheptadecanoyllipoteichoic acid (n=24), linked, D-alanine substituted + 0.0018061 Isoheptadecanoyllipoteichoic acid (n=24), linked, glucose substituted + 0.27043 L-isoleucine + 0.0079397 potassium + 0.34746 L-leucine + 0.3237 L-lysine + 0.1135 L-methionine + 0.0079397 magnesium + 0.0079397 Mn2+ + 0.0079397 Menaquinone 8 + 0.0079397 Nicotinamide adenine dinucleotide + 0.0079397 Nicotinamide adenine dinucleotide phosphate + 0.0085871 phosphatidylethanolamine (dioctadecanoyl, n-C18:0) + 0.0085871 Phosphatidylethanolamine (14-methyl-hexadecanoyl, anteiso-C17) + 0.0085871 Phosphatidylethanolamine (15-methyl-hexadecanoyl, iso-C17) + 0.0085871 Phosphatidylglycerol (dioctadecanoyl, n-C18:0) + 0.0085871 Phosphatidylglycerol (14-methyl-hexadecanoyl, anteiso-C17) + 0.0085871 Phosphatidylglycerol (15-methyl-hexadecanoyl, iso-C17) + 0.17619 L-phenylalanine + 0.0079397 Protoheme + 0.16103 L-proline + Protein biosynthesis + 0.0079397 Putrescine + 0.0079397 Pyridoxal 5-phosphate + 0.0079397 Ubiquinone-8 + 0.0079397 Riboflavin + RNA transcription + 0.21675 L-serine + 0.0079397 Siroheme + 0.0079397 sulfate + 0.0079397 Spermidine + 0.0018061 Stearoyllipoteichoic acid (n=24), linked, unsubstituted + 0.0018061 Stearoyllipoteichoic acid (n=24), linked, N-acetyl-D-glucosamine + 0.0018061 Stearoyllipoteichoic acid (n=24), linked, D-alanine substituted + 0.0018061 Stearoyllipoteichoic acid (n=24), linked, glucose substituted + 0.0018061 minor teichoic acid (acetylgalactosamine glucose phosphate, n=30) + 0.0079397 5,6,7,8-Tetrahydrofolate + 0.0079397 Thiamine diphosphate + 0.18684 L-threonine + 0.054496 L-tryptophan + 0.11104 L-tyrosine + 0.0018061 Undecaprenyl diphosphate + 0.028225 UTP + 0.30772 L-valine + 0.0079397 Zinc => 0.0072242 Peptidoglycan polymer (n-1 subunits) + 41.257 ADP + 0.0079397 apoprotein + Produced biomass + 0.0079397 Cobinamide + 0.0079397 5,6-Dimethylbenzimidazole + 45.354 Water + 41.2491 hydrogenphosphate + 0.1849 Diphosphate